One subsystem of AGORA2 Cutibacterium acnes HL002PA3, a genome-scale metabolic model of Cutibacterium acnes HL002PA3, version 2.01: 10 reactions and 12 genes.

1. Carbamoyl-Phosphate Synthase (Glutamine-Hydrolysing), EC 6.3.5.5
   2 ATP + L-glutamine + H2O + Bicarbonate -> 2 ADP + Carbamoyl phosphate + L-glutamate + 2 H+ + phosphate  (cytosol)
   Genes: 765117.3.1859_1.peg or 765117.3.1860_4.peg

2. aspartate carbamoyltransferase, EC 2.1.3.2
   L-aspartate + Carbamoyl phosphate -> N-Carbamoyl-L-aspartate + H+ + phosphate  (cytosol)
   Genes: 765117.3.1862_5.peg

3. Dihydroorotase, EC 3.5.2.3
   (S)-dihydroorotate + H2O <-> N-Carbamoyl-L-aspartate + H+  (cytosol)
   Genes: 765117.3.1861_6.peg

4. CTP Synthase (Glutamine), EC 6.3.4.2
   ATP + L-glutamine + H2O + UTP -> ADP + CTP + L-glutamate + 2 H+ + phosphate  (cytosol)
   Genes: 765117.3.1444_19.peg

5. Orotidine-5-phosphate pyrophosphate phosphoribosyltransferase, EC 2.4.2.10
   Orotate + 5-Phospho-alpha-D-ribose 1-diphosphate -> Orotidine 5-phosphate + Diphosphate  (cytosol)
   Genes: 765117.3.1855_13.peg

6. Orotidine-5-Phosphate Decarboxylase, EC 4.1.1.23
   H+ + Orotidine 5-phosphate -> CO2 + UMP  (cytosol)
   Genes: 765117.3.1856_14.peg

7. Uridine Kinase (ATP:Uridine), EC 2.7.1.213, 2.7.1.48
   ATP + Uridine -> ADP + H+ + UMP  (cytosol)
   Genes: WP_002515978.1

8. uridine kinase (GTP:Uridine), EC 2.7.1.48
   GTP + Uridine -> GDP + H+ + UMP  (cytosol)
   Genes: WP_002515978.1

9. uridine kinase (ITP:Uridine), EC 2.7.1.48
   ITP(3-) + Uridine -> H+ + IDP(3-) + UMP  (cytosol)
   Genes: WP_002515978.1

10. yUMP synthetase, EC 4.2.1.70
   alpha-D-Ribose 5-phosphate + uracil <-> H2O + Pseudouridine 5-phosphate  (cytosol)
   Genes: (HMPREF9615_RS08955 and HMPREF9615_RS08245) or unknown genes and HMPREF9615_RS04420 and HMPREF9615_RS01510 and unknown gene)

Genes: 765117.3.1862_5.peg, 765117.3.1859_1.peg, 765117.3.1860_4.peg, 765117.3.1444_19.peg, 765117.3.1861_6.peg, 765117.3.1856_14.peg, 765117.3.1855_13.peg, WP_002515978.1, HMPREF9615_RS08955, HMPREF9615_RS08245, HMPREF9615_RS04420, HMPREF9615_RS01510

Subsystem: Pyrimidine synthesis